# Cardiolipin Biosynthesis CL(10:0/11:0/i-16:0/i-18:0) (SMP0176350, PW178042)

Organism: Homo sapiens
Category: Metabolite Pathway / Metabolic

## Summary
Cardiolipin (CL) is an important component of the inner mitochondrial membrane where it constitutes about 20% of the total lipid composition. It is essential for the optimal function of numerous enzymes that are involved in mitochondrial energy metabolism (Wikipedia). Cardiolipin biosynthesis occurs mainly in the mitochondria, but there also exists an alternative synthesis route for CDP-diacylglycerol that takes place in the endoplasmic reticulum. This second route may supplement this pathway. All membrane-localized enzymes are coloured dark green in the image. First, dihydroxyacetone phosphate (or glycerone phosphate) from glycolysis is used by the cytosolic enzyme glycerol-3-phosphate dehydrogenase [NAD(+)] to synthesize sn-glycerol 3-phosphate. Second, the mitochondrial outer membrane enzyme glycerol-3-phosphate acyltransferase esterifies an acyl-group to the sn-1 position of sn-glycerol 3-phosphate to form 1-acyl-sn-glycerol 3-phosphate (lysophosphatidic acid or LPA). Third, the enzyme 1-acyl-sn-glycerol-3-phosphate acyltransferase converts LPA into phosphatidic acid (PA or 1,2-diacyl-sn-glycerol 3-phosphate) by esterifying an acyl-group to the sn-2 position of the glycerol backbone. PA is then transferred to the inner mitochondrial membrane to continue cardiolipin synthesis. Fourth, magnesium-dependent phosphatidate cytidylyltransferase catalyzes the conversion of PA into CDP-diacylglycerol. Fifth, CDP-diacylglycerol--glycerol-3-phosphate 3-phosphatidyltransferase synthesizes phosphatidylglycerophosphate (PGP). Sixth, phosphatidylglycerophosphatase and protein-tyrosine phosphatase dephosphorylates PGP to form phosphatidylglycerol (PG). Last, cardiolipin synthase catalyzes the synthesis of cardiolipin by transferring a phosphatidyl group from a second CDP-diacylglycerol to PG. It requires a divalent metal cation cofactor.

## Proteins
Glycerol-3-phosphate dehydrogenase [NAD(+)], cytoplasmic (GPD1, P21695); 1-Acyl-sn-glycerol-3-phosphate acyltransferase epsilon (AGPAT5, Q9NUQ2); Phosphatidate cytidylyltransferase 2 (CDS2, O95674); CDP-diacylglycerol--glycerol-3-phosphate 3-phosphatidyltransferase, mitochondrial (PGS1, Q32NB8); Phosphatidylglycerophosphatase and protein-tyrosine phosphatase 1 (PTPMT1, Q8WUK0); Cardiolipin synthase (CRLS1, Q9UJA2); Glycerol-3-phosphate acyltransferase

## Genes in the diagram
GPAM

## Metabolites
CDP-DG(i-16:0/i-18:0); Coenzyme A; Cytidine monophosphate; Cytidine triphosphate; Decanoyl-CoA; Dihydroxyacetone phosphate; Glycerol 3-phosphate; Hydrogen Ion; LysoPA(10:0/0:0); NAD; NADH; PG(16:0/16:0); Phosphate; Pyrophosphate; Undecanoyl-CoA; Water

## Reactions among these elements
1. Dihydroxyacetone phosphate + NADH => Glycerol 3-phosphate + NAD; catalysed by Glycerol-3-phosphate dehydrogenase [NAD(+)], cytoplasmic (GPD1)
2. Decanoyl-CoA + Glycerol 3-phosphate => Coenzyme A + LysoPA(10:0/0:0); catalysed by Glycerol-3-phosphate acyltransferase (GPAM), glycerol-3-phosphate acyltransferase

## References
PMID 16678169, PMID 21173190, PMID 22409430, PMID 16460752, PMID 24549054, PMID 7772607, PMID 14702039, PMID 17974005